One subsystem of SRR9205608.asm1 (Gibbons-Lab/2021_microbiome_course_data), a genome-scale metabolic model of an organism or community that the file does not name: 3 reactions and 4 genes.
The model file names no subsystems; reactions are grouped by the subsystem or pathway that their identifiers have in BiGG, VMH, KEGG or MetaCyc, so a group may be only a fragment of its pathway.

reaction | equation | compartment | EC | gene rule | PMID
Dihydrofolate reductase (NAD+) | 7,8-Dihydrofolate + H+ + NADH => NAD+ + 5,6,7,8-Tetrahydrofolate | cytosol | 1.5.1.3 | k141_22_143 | -
Glycine cleavage complex | S Aminomethyldihydrolipoylprotein CH6NS2X + 5,6,7,8-Tetrahydrofolate => Dihydrolipolprotein H2S2X + 5,10-Methylenetetrahydrofolate + Ammonium | cytosol | 2.1.2.10 | k141_43_17 or (k141_43_17 and k141_76_104) | -
FGFT_1 | N1-(5-Phospho-D-ribosyl)glycinamide + H2O + 5,10-Methenyltetrahydrofolate => N2-Formyl-N1-(5-phospho-D-ribosyl)glycinamide + 2 H+ + 5,6,7,8-Tetrahydrofolate | cytosol | - | k141_121_119 | -

Subsystem: One carbon pool by folate